Organism: Rattus norvegicus
Category: Metabolite Pathway / Metabolic
Propagated by homology from SMP0015083

Description
Phosphatidylethanolamines (PE) are a class of phospholipids that incorporate a phosphoric acid headgroup into a diacylglycerol backbone. They are the second most abundant phospholipid in eukaryotic cell membranes, and contrary to phosphatidylcholine, it is concentrated with phosphatidylserine in the cell membrane's inner leaflet. In the visualization, all enzymes that are dark green in colour are membrane-localized. The first pathway synthesizes phosphatidylethanolamine from ethanolamine via the Kennedy pathway. First, the cytosol-localized enzyme choline/ethanolamine kinase catalyzes the conversion of choline into phosphocholine. Second, choline-phosphate cytidylyltransferase, localized to the endoplasmic reticulum membrane, catalyzes the conversion of phosphocholine to CDP-choline. Last, choline/ethanolaminephosphotransferase catalyzes phosphatidylcholine biosynthesis from CDP-choline. It requires either magnesium or manganese ions as cofactors. Phosphatidylethanolamine is also synthesized from phosphatidylserine at the mitochondrial inner membrane by phosphatidylserine decarboxylase. Phosphatidylserine, itself, is synthesized using a base-exchange reaction with phosphatidylcholine. This reaction is catalyzed by phosphatidylserine synthase which is located in the endoplasmic reticulum membrane.

Reactions
1. L-Serine + PC(14:0/24:0) => Choline + PS(14:0/24:0); enzyme: Phosphatidylserine synthase 1 (Ptdss1); EC 2.7.8.-
2. Transport: PS(14:0/24:0) [Endoplasmic Reticulum Membrane] => PS(14:0/24:0) [Mitochondrial Inner Membrane]
3. PS(14:0/24:0) => PE(14:0/24:0) + Carbon dioxide; enzyme: Phosphatidylserine decarboxylase proenzyme, mitochondrial (Pisd)
4. Transport: PE(14:0/24:0) [Endoplasmic Reticulum Membrane] => PE(14:0/24:0) [Mitochondrial Inner Membrane]
5. Ethanolamine + Adenosine triphosphate => Adenosine diphosphate + Hydrogen Ion + O-Phosphoethanolamine; enzyme: Choline/ethanolamine kinase (Chka); EC 2.7.1.82
6. Cytidine triphosphate + O-Phosphoethanolamine => CDP-Ethanolamine + Pyrophosphate; enzyme: Ethanolamine-phosphate cytidylyltransferase (Pcyt2); EC 2.7.7.14
7. CDP-Ethanolamine + DG(14:0/24:0/0:0) => Cytidine monophosphate + PE(14:0/24:0); enzyme: Cholinephosphotransferase 1 (Chpt1)

Linked pathways
Phosphatidylcholine Biosynthesis via PC(14:0/24:0)

Proteins
Phosphatidylserine decarboxylase proenzyme, mitochondrial (Pisd, D3ZAW2); Phosphatidylserine synthase 1 (Ptdss1, Q5PQL5); Ethanolamine-phosphate cytidylyltransferase (Pcyt2, O88637); Choline kinase alpha (Chka, Q01134); Cholinephosphotransferase 1 (Chpt1, Q66H21)

Metabolites
Adenosine diphosphate; Adenosine triphosphate; CDP-Ethanolamine; Carbon dioxide; Choline; Cytidine monophosphate; Cytidine triphosphate; DG(14:0/24:0/0:0); Ethanolamine; Hydrogen Ion; L-Serine; O-Phosphoethanolamine; PC(14:0/24:0); PE(14:0/24:0); PS(14:0/24:0); Pyrophosphate

References
PMID 15057822, PMID 15632090, PMID 22673903, PMID 15489334, PMID 6862014, PMID 2618245

Pathway: Phosphatidylethanolamine Biosynthesis PE(14:0/24:0) (SMP0087490, PW088509)